One subsystem of EMBL GEMs Photobacterium damselae subsp damselae KC Na 1, a genome-scale metabolic model of Photobacterium damselae subsp damselae KC Na 1: 3 reactions and 4 genes.
The model file names no subsystems; reactions are grouped by the subsystem or pathway that their identifiers have in BiGG, VMH, KEGG or MetaCyc, so a group may be only a fragment of its pathway.

- ATP + 7 CoA + 6 FAD + 6 H2O + 6 NAD+ + Tetradecanoate (n-C14:0) -> 7 Acetyl-CoA + AMP + 6 FADH2 + 6 H+ + 6 NADH + Diphosphate in the cytosol. Fatty acid oxidation (tetradecanoate), encoded by WP_086366643.1 and WP_086367391.1 and WP_086367709.1 and WP_086367870.1.
- ATP + 8 CoA + 7 FAD + 7 H2O + Hexadecanoate (n-C16:0) + 7 NAD+ -> 8 Acetyl-CoA + AMP + 7 FADH2 + 7 H+ + 7 NADH + Diphosphate in the cytosol. Fatty acid oxidation (n-C16:0), encoded by WP_086366643.1 and WP_086367391.1 and WP_086367709.1 and WP_086367870.1.
- ATP + 9 CoA + 8 FAD + 8 H2O + 8 NAD+ + Octadecanoate (n-C18:0) -> 9 Acetyl-CoA + AMP + 8 FADH2 + 8 H+ + 8 NADH + Diphosphate in the cytosol. Fatty acid oxidation (octadecanoate), encoded by WP_086366643.1 and WP_086367391.1 and WP_086367709.1 and WP_086367870.1.

Subsystem: Fatty Acid Metabolism